One subsystem of 1260.177 (emmamglass/PATHGENN), a genome-scale metabolic model of Finegoldia magna: 14 reactions and 15 genes.
The model file names no subsystems; reactions are grouped by the subsystem or pathway that their identifiers have in BiGG, VMH, KEGG or MetaCyc, so a group may be only a fragment of its pathway.
Gene identifiers with a prefix, such as fma:FMG_1223, appear to be sequence matches in KEGG and can belong to other species.

1. Phosphoglucosamine Mutase, EC 5.4.2.10
   D-Glucosamine phosphate <=> D-Glucosamine1-phosphate  (cytosol)
   Genes: fma:FMG_1223

2. Glucosamine-1-Phosphate N-Acetyltransferase, EC 2.3.1.157
   Acetyl-CoA + D-Glucosamine1-phosphate => CoA + H+ + N-Acetyl-D-glucosamine1-phosphate  (cytosol)
   Genes: fma:FMG_0479

3. Udp-N-Acetylglucosamine Diphosphorylase, EC 2.7.7.23
   N-Acetyl-D-glucosamine1-phosphate + UTP <=> PPi + UDP-N-acetylglucosamine  (cytosol)
   Genes: fma:FMG_0479

4. UDP-N-acetyl-D-glucosamine 2-epimerase, EC 5.1.3.14
   UDP-N-acetylglucosamine <=> UDP-N-acetyl-D-mannosamine  (cytosol)
   Genes: fma:FMG_0129 or fma:FMG_0502

5. UDP-N-acetyl-D-mannosamine:NAD+ 1-oxidoreductase, EC 1.1.1.-, 1.1.1.336
   H2O + 2 NAD + UDP-N-acetyl-D-mannosamine <=> UDP-N-acetyl-D-mannosaminouronate + 2 NADH + 3 H+  (cytosol)
   Genes: fma:FMG_0128

6. Udp-N-Acetylglucosamine Hydro-Lyase (Inverting; Udp-2-Acetamido-2,6-Dideoxy-Beta-L-Arabino-Hexos-4-Ulose-Forming), EC 4.2.1.115
   UDP-N-acetylglucosamine => UDP-2-acetamido-2,6-dideoxy-beta-L-arabino-4-hexulose + H2O  (cytosol)
   Genes: mib:UY43_C0001G0711

7. UDP-N-acetyl-D-glucosamine:NAD+ 6-oxidoreductase, EC 1.1.1.136
   H2O + 2 NAD + UDP-N-acetylglucosamine <=> UDP-N-acetyl-D-glucosaminouronate + 2 NADH + 3 H+  (cytosol)
   Genes: fma:FMG_0584

8. Phosphoenolpyruvate:Udp-N-Acetyl-D-Glucosamine 1-Carboxyvinyl-Transferase, EC 2.5.1.7
   UDP-N-acetylglucosamine + Phosphoenolpyruvate => UDP-N-acetylglucosamine enolpyruvate + Phosphate  (cytosol)
   Genes: fma:FMG_1500 or day:FV141_05865

9. UDP-N-acetylmuramate:NADP+ oxidoreductase, EC 1.1.1.158, 1.3.1.98
   UDP-MurNAc + NADP <=> UDP-N-acetylglucosamine enolpyruvate + NADPH + H+  (cytosol)
   Genes: fma:FMG_1086

10. UDP-N-acetylmuramate:NADP+ oxidoreductase, EC 1.1.1.158, 1.3.1.98
   UDP-MurNAc + NAD <=> NADH + H+ + UDP-N-acetylglucosamine enolpyruvate  (cytosol)
   Genes: fma:FMG_1086

11. CDP-4-dehydro-3,6-dideoxy-D-glucose:NAD+ 3-oxydoreductase, EC 1.17.1.1
   CDP-4-dehydro-3,6-dideoxy-D-glucose + H2O + NAD <=> CDP-4-dehydro-6-deoxy-D-glucose + NADH + H+  (cytosol)
   Genes: phn:PAEH1_04260

12. CDP-4-dehydro-3,6-dideoxy-D-glucose:NADP+ 3-oxydoreductase, EC 1.17.1.1
   H2O + NADP + CDP-4-dehydro-3,6-dideoxy-D-glucose <=> NADPH + H+ + CDP-4-dehydro-6-deoxy-D-glucose  (cytosol)
   Genes: phn:PAEH1_04260

13. chitobiose N-acetylglucosaminohydrolase, EC 3.2.1.52
   Chitobiose + H2O <=> 2 N-Acetyl-beta-D-glucosamine  (cytosol)
   Genes: vig:BKP57_05100 or phx:KGNDJEFE_02203 or abra:BN85314460

14. rxn07474, EC 2.6.1.87, 2.6.1.92
   UDP-L-Ara4O + L-Glutamate <=> UDP-L-Ara4N + 2-Oxoglutarate  (cytosol)
   Genes: pmai:CF386_11320

Genes: fma:FMG_1223, phn:PAEH1_04260, fma:FMG_1086, fma:FMG_0129, fma:FMG_0502, mib:UY43_C0001G0711, vig:BKP57_05100, phx:KGNDJEFE_02203, abra:BN85314460, fma:FMG_0479, fma:FMG_0584, fma:FMG_1500, day:FV141_05865, fma:FMG_0128, pmai:CF386_11320

Subsystem: Amino sugar and nucleotide sugar metabolism